A KEGG organism pathway
Organism: Acidovorax carolinensis NA3 (Prokaryotes > Bacteria > Betaproteobacteria > Acidovorax)
Derived from the reference map by orthology, which does not show that the pathway is active here.

Reactions
* Trinitrotoluene => 4-Hydroxylamino-2,6-dinitrotoluene. Trinitrotoluene + 2 NADPH + 2 H+ <=> 4-Hydroxylamino-2,6-dinitrotoluene + 2 NADP+ + H2O (R08014, EC 1.-.-.-). Catalysed by N-ethylmaleimide reductase: CBP34_00185, CBP34_10585.
* Trinitrotoluene => 4-Hydroxylamino-2,6-dinitrotoluene. Trinitrotoluene + 2 NADH + 2 H+ <=> 4-Hydroxylamino-2,6-dinitrotoluene + 2 NAD+ + H2O (R08017, EC 1.-.-.-). Catalysed by N-ethylmaleimide reductase: CBP34_00185, CBP34_10585.
* Trinitrotoluene => 2-Hydroxylamino-4,6-dinitrotoluene. Trinitrotoluene + 2 NADH + 2 H+ <=> 2-Hydroxylamino-4,6-dinitrotoluene + 2 NAD+ + H2O (R08042, EC 1.-.-.-). Catalysed by N-ethylmaleimide reductase: CBP34_00185, CBP34_10585.
* 2,4-Dinitrotoluene => 4-Methyl-5-nitrocatechol. 2,4-Dinitrotoluene + NADH + Oxygen + H+ <=> 4-Methyl-5-nitrocatechol + NAD+ + Nitrite (R09233, EC 1.14.12.24). Catalysed by naphthalene 1,2-dioxygenase subunit alpha: CBP34_05150.

This pathway is Nitrotoluene degradation - Acidovorax carolinensis NA3.
KEGG pathway acin00633
Class: Metabolism > Xenobiotics biodegradation and metabolism
